A KEGG organism pathway
Organism: Halobacterium salinarum NRC-34001 (Prokaryotes > Archaea > Methanobacteriota > Halobacterium)
Derived from the reference map by orthology, which does not show that the pathway is active here.

[Genes]
* LJ422_10130: 16S ribosomal RNA [K01977]
* LJ422_10140: 23S ribosomal RNA [K01980]
* rrf (LJ422_10145): 5S ribosomal RNA [K01985]
* LJ422_03235: 30S ribosomal protein S3ae [K02984]
* LJ422_06885: 30S ribosomal protein S4e [K02987]
* LJ422_10180: 30S ribosomal protein S6e [K02991]
* LJ422_06735: 30S ribosomal protein S8e [K02995]
* LJ422_05840: 30S ribosomal protein S17e [K02962]
* LJ422_08085: 30S ribosomal protein S19e [K02966]
* rps24e (LJ422_08235): 30S ribosomal protein S24e [K02974]
* LJ422_02295: 30S ribosomal protein S27e [K02978]
* LJ422_08230: 30S ribosomal protein S27ae [K02977]
* LJ422_04735: 30S ribosomal protein S28e [K02979]
* rpsB (LJ422_04680): 30S ribosomal protein S2 [K02967]
* LJ422_06855: 30S ribosomal protein S3 [K02982]
* LJ422_04630: 30S ribosomal protein S4 [K02986]
* LJ422_06925: 30S ribosomal protein S5 [K02988]
* LJ422_10770: 30S ribosomal protein S7 [K02992]
* LJ422_06900: 30S ribosomal protein S8 [K02994]
* LJ422_04660: 30S ribosomal protein S9 [K02996]
* rpsJ (LJ422_10730): 30S ribosomal protein S10 [K02946]
* LJ422_04635: 30S ribosomal protein S11 [K02948]
* LJ422_10775: 30S ribosomal protein S12 [K02950]
* LJ422_04625: 30S ribosomal protein S13 [K02952]
* LJ422_06895: 30S ribosomal protein S14 [K02954]
* LJ422_03250: 30S ribosomal protein S15 [K02956]
* LJ422_06870: 30S ribosomal protein S17 [K02961]
* LJ422_06845: 30S ribosomal protein S19 [K02965]
* rpl4p (LJ422_06830): 50S ribosomal protein L4 [K02930]
* rpl7ae (LJ422_04730): 50S ribosomal protein L7Ae [K02936]
* LJ422_00455: 50S ribosomal protein L16 [K02866]
* LJ422_00830: 50S ribosomal protein L15e [K02877]
* LJ422_04650: 50S ribosomal protein L18e [K02883]
* LJ422_06915: 50S ribosomal protein L19e [K02885]
* LJ422_04780: 50S ribosomal protein L21e [K02889]
* LJ422_04740: 50S ribosomal protein L24e [K02896]
* LJ422_09960: 50S ribosomal protein L31e [K02910]
* LJ422_06910: 50S ribosomal protein L32e [K02912]
* LJ422_06085: 50S ribosomal protein L37e [K02922]
* LJ422_01085: 50S ribosomal protein L37ae [K02921]
* LJ422_09965: 50S ribosomal protein L39e [K02924]
* LJ422_08330: 50S ribosomal protein L40e [K02927]
* LJ422_02300: 50S ribosomal protein L44e [K02929]
* LJ422_04530: 50S ribosomal protein L1 [K02863]
* LJ422_06840: 50S ribosomal protein L2 [K02886]
* LJ422_06825: 50S ribosomal protein L3 [K02906]
* LJ422_06890: 50S ribosomal protein L5 [K02931]
* LJ422_06905: 50S ribosomal protein L6 [K02933]
* LJ422_04525: 50S ribosomal protein L10 [K02864]
* LJ422_04535: 50S ribosomal protein L11 [K02867]
* rpl12p (LJ422_04520): 50S ribosomal protein P1 [K02869]
* LJ422_04655: 50S ribosomal protein L13 [K02871]
* LJ422_06875: 50S ribosomal protein L14 [K02874]
* LJ422_06935: 50S ribosomal protein L15 [K02876]
* LJ422_06920: 50S ribosomal protein L18 [K02881]
* LJ422_06850: 50S ribosomal protein L22 [K02890]
* LJ422_06835: 50S ribosomal protein L23 [K02892]
* rplX (LJ422_06880): 50S ribosomal protein L24 [K02895]
* rpmC (LJ422_06860): 50S ribosomal protein L29 [K02904]
* rpmD (LJ422_06930): 50S ribosomal protein L30 [K02907]

Name of this pathway: Ribosome - Halobacterium salinarum NRC-34001
KEGG pathway hanr03010
Class: Genetic Information Processing > Translation
